One subsystem of Lahtvee2016 - Automatically generated model for S. cerevisiae - etoh40_3 (BioModels MODEL1511100005), a genome-scale metabolic model of Saccharomyces cerevisiae: 11 reactions.

1. Dihydroxyacetone kinase 1, EC 2.7.1.29
   ATP + glycerone -> ADP + glycerone phosphate  (cytosol)

2. Glycerol-3-phosphate dehydrogenase [NAD+] 1, EC 1.1.1.8
   NADH + glycerone phosphate -> NAD(+) + sn-glycerol 3-phosphate  (cytosol)

3. Glycerol-3-phosphate O-acyltransferase 2, EC 2.3.1.15
   sn-glycerol 3-phosphate + acyl CoAs -> CoA + acyl-sn-glycerol 3-phosphates  (cytosol)

4. Glycerol-3-phosphate O-acyltransferase 1, EC 2.3.1.15
   CoA + acyl-sn-glycerol 3-phosphates -> sn-glycerol 3-phosphate + acyl CoAs  (cytosol)

5. Diacylglycerol O-acyltransferase 1, EC 2.3.1.20
   diglycerides + acyl CoAs -> CoA + triglycerides  (cytosol)

6. Lipase 5, EC 3.1.1.3
   H2O + triglycerides -> diglycerides + acyl acids  (cytosol)

7. Dihydroxyacetone phosphate acyltransferase 2, EC 2.3.1.42
   glycerone phosphate + acyl CoAs -> CoA + acylglycerone phosphates  (cytosol)

8. NADPH-dependent 1-acyldihydroxyacetone phosphate reductase, EC 1.1.1.101
   NADPH + acylglycerone phosphates -> NADP(+) + acyl-sn-glycerol 3-phosphates  (cytosol)

9. Dihydroxyacetone phosphate acyltransferase 1, EC 2.3.1.42
   CoA + acylglycerone phosphates -> glycerone phosphate + acyl CoAs  (cytosol)

10. Glycerol-3-phosphate dehydrogenase, mitochondrial, EC 1.1.99.5
   FAD [mitochondria] + sn-glycerol 3-phosphate [cytosol] -> FADH2 [mitochondria] + glycerone phosphate [cytosol]

11. Glycerol kinase, EC 2.7.1.30
   ATP + glycerol -> ADP + sn-glycerol 3-phosphate  (cytosol)

Subsystem: Glycerol metabolism (glycerolipid metabolism)